# Metabolic pathways - Tritonibacter scottomollicae (part 2 of 8)
KEGG pathway tsco01100
Organism: Tritonibacter scottomollicae (Prokaryotes > Bacteria > Alphaproteobacteria > Tritonibacter)
Genes are placed on KEGG's reference pathway by orthology. The organism may not use every step.

Cobalamin biosynthesis, aerobic, uroporphyrinogen III => precorrin 2 => cobyrinate a,c-diamide (module M00925, complete in this genome)
6) Precorrin 5 <=> Precorrin 6X. Precorrin 6X + Acetate + S-Adenosyl-L-homocysteine <=> Precorrin 5 + S-Adenosyl-L-methionine + H2O (R05219, EC 2.1.1.152). Catalysed by precorrin-6A synthase: cobF (R1T40_10700).
7) Precorrin 6X <=> Precorrin 6Y. Precorrin 6Y + NADP+ <=> Precorrin 6X + NADPH + H+ (R05150, EC 1.3.1.54). Catalysed by precorrin-6A/cobalt-precorrin-6A reductase: R1T40_10650.
8) Precorrin 6Y <=> Precorrin 8X. 2 S-Adenosyl-L-methionine + Precorrin 6Y <=> 2 S-Adenosyl-L-homocysteine + Precorrin 8X + CO2 (R05149, EC 2.1.1.132). Catalysed by precorrin-6B C5,15-methyltransferase / cobalt-precorrin-6B C5,C15-methyltransferase: cbiE (R1T40_10655).
9) Precorrin 8X <=> Hydrogenobyrinate (R05177, EC 5.4.99.61). Catalysed by precorrin-8X/cobalt-precorrin-8 methylmutase: R1T40_10635.
10) Hydrogenobyrinate <=> Hydrogenobyrinate a,c diamide. Hydrogenobyrinate + 2 L-Glutamine + 2 ATP + 2 H2O <=> Hydrogenobyrinate a,c diamide + 2 Orthophosphate + 2 L-Glutamate + 2 ADP (R05224, EC 6.3.5.9). Catalysed by cobyrinic acid a,c-diamide synthase: R1T40_10670.
11) Hydrogenobyrinate a,c diamide <=> Cob(II)yrinate a,c diamide. Hydrogenobyrinate a,c diamide + Cobalt ion + ATP + H2O <=> Cob(II)yrinate a,c diamide + Orthophosphate + ADP + H+ (R05227, EC 6.6.1.2). Catalysed by cobaltochelatase CobN: cobN (R1T40_10625); cobaltochelatase CobS: cobS (R1T40_02305); cobaltochelatase CobT: cobT (R1T40_02300).

Lysine biosynthesis, succinyl-DAP pathway, aspartate => lysine (module M00016, complete in this genome)
1) L-Aspartate <=> 4-Phospho-L-aspartate. ATP + L-Aspartate <=> ADP + 4-Phospho-L-aspartate (R00480, EC 2.7.2.4). Catalysed by aspartate kinase: R1T40_08750, R1T40_09735.
2) 4-Phospho-L-aspartate <=> L-Aspartate 4-semialdehyde. L-Aspartate 4-semialdehyde + Orthophosphate + NADP+ <=> 4-Phospho-L-aspartate + NADPH + H+ (R02291, EC 1.2.1.11). Catalysed by aspartate-semialdehyde dehydrogenase: R1T40_17560.
3) L-Aspartate 4-semialdehyde <=> (2S,4S)-4-Hydroxy-2,3,4,5-tetrahydrodipicolinate. L-Aspartate 4-semialdehyde + Pyruvate <=> (2S,4S)-4-Hydroxy-2,3,4,5-tetrahydrodipicolinate + H2O (R10147, EC 4.3.3.7). Catalysed by 4-hydroxy-tetrahydrodipicolinate synthase: dapA (R1T40_13480), R1T40_16005, R1T40_19605, R1T40_21770.
4) (2S,4S)-4-Hydroxy-2,3,4,5-tetrahydrodipicolinate <=> 2,3,4,5-Tetrahydrodipicolinate. 2,3,4,5-Tetrahydrodipicolinate + NAD+ + H2O <=> (2S,4S)-4-Hydroxy-2,3,4,5-tetrahydrodipicolinate + NADH + H+ (R04198, EC 1.17.1.8). Catalysed by 4-hydroxy-tetrahydrodipicolinate reductase: dapB (R1T40_15195). Alternatively: 2,3,4,5-Tetrahydrodipicolinate + NADP+ + H2O <=> (2S,4S)-4-Hydroxy-2,3,4,5-tetrahydrodipicolinate + NADPH + H+ (R04199, EC 1.17.1.8). Catalysed by 4-hydroxy-tetrahydrodipicolinate reductase: dapB.
5) 2,3,4,5-Tetrahydrodipicolinate <=> N-Succinyl-2-L-amino-6-oxoheptanedioate. Succinyl-CoA + 2,3,4,5-Tetrahydrodipicolinate + H2O <=> CoA + N-Succinyl-2-L-amino-6-oxoheptanedioate (R04365, EC 2.3.1.117). Catalysed by 2,3,4,5-tetrahydropyridine-2,6-dicarboxylate N-succinyltransferase: dapD (R1T40_16690).
6) N-Succinyl-2-L-amino-6-oxoheptanedioate <=> N-Succinyl-LL-2,6-diaminoheptanedioate. N-Succinyl-LL-2,6-diaminoheptanedioate + 2-Oxoglutarate <=> N-Succinyl-2-L-amino-6-oxoheptanedioate + L-Glutamate (R04475, EC 2.6.1.17). Catalysed by acetylornithine/N-succinyldiaminopimelate aminotransferase: R1T40_09110.
7) N-Succinyl-LL-2,6-diaminoheptanedioate <=> LL-2,6-Diaminoheptanedioate. N-Succinyl-LL-2,6-diaminoheptanedioate + H2O <=> Succinate + LL-2,6-Diaminoheptanedioate (R02734, EC 3.5.1.18). Catalysed by succinyl-diaminopimelate desuccinylase: dapE (R1T40_16625).
8) LL-2,6-Diaminoheptanedioate <=> meso-2,6-Diaminoheptanedioate (R02735, EC 5.1.1.7). Catalysed by diaminopimelate epimerase: dapF (R1T40_16860).
9) meso-2,6-Diaminoheptanedioate <=> L-Lysine. meso-2,6-Diaminoheptanedioate <=> L-Lysine + CO2 (R00451, EC 4.1.1.20). Catalysed by diaminopimelate decarboxylase: lysA (R1T40_12835).

C5 isoprenoid biosynthesis, non-mevalonate pathway (module M00096, complete in this genome)
1) D-Glyceraldehyde 3-phosphate + Pyruvate <=> 1-Deoxy-D-xylulose 5-phosphate. Pyruvate + D-Glyceraldehyde 3-phosphate <=> 1-Deoxy-D-xylulose 5-phosphate + CO2 (R05636, EC 2.2.1.7). Catalysed by 1-deoxy-D-xylulose-5-phosphate synthase: dxs (R1T40_16980).
2) 1-Deoxy-D-xylulose 5-phosphate <=> 2-C-Methyl-D-erythritol 4-phosphate. 2-C-Methyl-D-erythritol 4-phosphate + NADP+ <=> 1-Deoxy-D-xylulose 5-phosphate + NADPH + H+ (R05688, EC 1.1.1.267). Catalysed by 1-deoxy-D-xylulose-5-phosphate reductoisomerase: dxr (R1T40_04925).
3) 2-C-Methyl-D-erythritol 4-phosphate <=> 4-(Cytidine 5'-diphospho)-2-C-methyl-D-erythritol. 2-C-Methyl-D-erythritol 4-phosphate + CTP <=> 4-(Cytidine 5'-diphospho)-2-C-methyl-D-erythritol + Diphosphate (R05633, EC 2.7.7.60). Catalysed by 2-C-methyl-D-erythritol 4-phosphate cytidylyltransferase / 2-C-methyl-D-erythritol 2,4-cyclodiphosphate synthase: R1T40_05160.
4) 4-(Cytidine 5'-diphospho)-2-C-methyl-D-erythritol <=> 2-Phospho-4-(cytidine 5'-diphospho)-2-C-methyl-D-erythritol. 4-(Cytidine 5'-diphospho)-2-C-methyl-D-erythritol + ATP <=> 2-Phospho-4-(cytidine 5'-diphospho)-2-C-methyl-D-erythritol + ADP (R05634, EC 2.7.1.148). Catalysed by 4-diphosphocytidyl-2-C-methyl-D-erythritol kinase: R1T40_12910.
5) 2-Phospho-4-(cytidine 5'-diphospho)-2-C-methyl-D-erythritol <=> 2-C-Methyl-D-erythritol 2,4-cyclodiphosphate. 2-Phospho-4-(cytidine 5'-diphospho)-2-C-methyl-D-erythritol <=> 2-C-Methyl-D-erythritol 2,4-cyclodiphosphate + CMP (R05637, EC 4.6.1.12). Catalysed by 2-C-methyl-D-erythritol 4-phosphate cytidylyltransferase / 2-C-methyl-D-erythritol 2,4-cyclodiphosphate synthase: R1T40_05160.
6) 2-C-Methyl-D-erythritol 2,4-cyclodiphosphate <=> 1-Hydroxy-2-methyl-2-butenyl 4-diphosphate. 2-C-Methyl-D-erythritol 2,4-cyclodiphosphate + 2 Reduced ferredoxin <=> 1-Hydroxy-2-methyl-2-butenyl 4-diphosphate + H2O + 2 Oxidized ferredoxin (R08689, EC 1.17.7.1). Catalysed by (E)-4-hydroxy-3-methylbut-2-enyl-diphosphate synthase: ispG (R1T40_03830). Alternatively: 1-Hydroxy-2-methyl-2-butenyl 4-diphosphate + H2O + Oxidized flavodoxin <=> 2-C-Methyl-D-erythritol 2,4-cyclodiphosphate + Reduced flavodoxin (R10859, EC 1.17.7.3). Catalysed by (E)-4-hydroxy-3-methylbut-2-enyl-diphosphate synthase: ispG.
7) 1-Hydroxy-2-methyl-2-butenyl 4-diphosphate <=> Isopentenyl diphosphate. 1-Hydroxy-2-methyl-2-butenyl 4-diphosphate + 2 Reduced ferredoxin + 2 H+ <=> Isopentenyl diphosphate + 2 Oxidized ferredoxin + H2O (R05884, EC 1.17.7.4). Catalysed by 4-hydroxy-3-methylbut-2-en-1-yl diphosphate reductase: ispH (R1T40_19020).
8) Isopentenyl diphosphate <=> Dimethylallyl diphosphate (R01123, EC 5.3.3.2). Catalysed by isopentenyl-diphosphate Delta-isomerase: idi (R1T40_17260).

Deoxyribonucleotide biosynthesis, ADP/GDP/CDP/UDP => dATP/dGTP/dCTP/dUTP (module M00053, complete in this genome)
1) ADP <=> dADP. dADP + Thioredoxin disulfide + H2O <=> Thioredoxin + ADP (R02017, EC 1.17.4.1). Catalysed by ribonucleoside-diphosphate reductase alpha chain: nrdE (R1T40_01730), R1T40_03385, R1T40_06110; ribonucleoside-diphosphate reductase beta chain: nrdF (R1T40_01725).
2) dADP <=> dATP. ATP + dADP <=> ADP + dATP (R01137, EC 2.7.4.6). Catalysed by nucleoside-diphosphate kinase: ndk (R1T40_04340).
3) New starting compound: GDP <=> dGDP. dGDP + Thioredoxin disulfide + H2O <=> GDP + Thioredoxin (R02019, EC 1.17.4.1). Catalysed by ribonucleoside-diphosphate reductase alpha chain: nrdE, R1T40_03385, R1T40_06110; ribonucleoside-diphosphate reductase beta chain: nrdF.
4) dGDP <=> dGTP. ATP + dGDP <=> ADP + dGTP (R01857, EC 2.7.4.6). Catalysed by nucleoside-diphosphate kinase: ndk.
5) New starting compound: CDP <=> dCDP. dCDP + Thioredoxin disulfide + H2O <=> Thioredoxin + CDP (R02024, EC 1.17.4.1). Catalysed by ribonucleoside-diphosphate reductase alpha chain: nrdE, R1T40_03385, R1T40_06110; ribonucleoside-diphosphate reductase beta chain: nrdF.
6) dCDP <=> dCTP. ATP + dCDP <=> ADP + dCTP (R02326, EC 2.7.4.6). Catalysed by nucleoside-diphosphate kinase: ndk.
7) New starting compound: UDP <=> dUDP. dUDP + Thioredoxin disulfide + H2O <=> Thioredoxin + UDP (R02018, EC 1.17.4.1). Catalysed by ribonucleoside-diphosphate reductase alpha chain: nrdE, R1T40_03385, R1T40_06110; ribonucleoside-diphosphate reductase beta chain: nrdF.
8) dUDP <=> dUTP. ATP + dUDP <=> ADP + dUTP (R02331, EC 2.7.4.6). Catalysed by nucleoside-diphosphate kinase: ndk.

Gluconeogenesis, oxaloacetate => fructose-6P (module M00003, complete in this genome)
1) Oxaloacetate <=> Phosphoenolpyruvate. ATP + Oxaloacetate <=> ADP + Phosphoenolpyruvate + CO2 (R00341, EC 4.1.1.49). Catalysed by phosphoenolpyruvate carboxykinase (ATP): R1T40_19120.
2) Phosphoenolpyruvate <=> 2-Phospho-D-glycerate. 2-Phospho-D-glycerate <=> Phosphoenolpyruvate + H2O (R00658, EC 4.2.1.11). Catalysed by enolase 1/2/3: eno (R1T40_04200).
3) 2-Phospho-D-glycerate <=> 3-Phospho-D-glycerate (R01518, EC 5.4.2.11, 5.4.2.12). Catalysed by 2,3-bisphosphoglycerate-dependent phosphoglycerate mutase: R1T40_18715; 2,3-bisphosphoglycerate-independent phosphoglycerate mutase: gpmI (R1T40_17410).
4) 3-Phospho-D-glycerate <=> 3-Phospho-D-glyceroyl phosphate. ATP + 3-Phospho-D-glycerate <=> ADP + 3-Phospho-D-glyceroyl phosphate (R01512, EC 2.7.2.3). Catalysed by phosphoglycerate kinase: R1T40_06455.
5) 3-Phospho-D-glyceroyl phosphate <=> D-Glyceraldehyde 3-phosphate. D-Glyceraldehyde 3-phosphate + Orthophosphate + NAD+ <=> 3-Phospho-D-glyceroyl phosphate + NADH + H+ (R01061, EC 1.2.1.12). Catalysed by glyceraldehyde 3-phosphate dehydrogenase (phosphorylating): gap (R1T40_06320), R1T40_11465, gap (R1T40_20155).
6) D-Glyceraldehyde 3-phosphate <=> Glycerone phosphate (R01015, EC 5.3.1.1). Catalysed by triosephosphate isomerase (TIM): tpiA (R1T40_02975).
7) Glycerone phosphate + D-Glyceraldehyde 3-phosphate <=> D-Fructose 1,6-bisphosphate. D-Fructose 1,6-bisphosphate <=> Glycerone phosphate + D-Glyceraldehyde 3-phosphate (R01068, EC 4.1.2.13). Catalysed by fructose-bisphosphate aldolase, class I: R1T40_08955.
8) D-Fructose 1,6-bisphosphate <=> D-Fructose 6-phosphate. D-Fructose 1,6-bisphosphate + H2O <=> D-Fructose 6-phosphate + Orthophosphate (R00762, EC 3.1.3.11). Catalysed by fructose-1,6-bisphosphatase I: R1T40_03175; fructose-1,6-bisphosphatase II / sedoheptulose-1,7-bisphosphatase: glpX (R1T40_10405).

Methionine biosynthesis, aspartate => homoserine => methionine (module M00017, complete in this genome)
1) L-Aspartate <=> 4-Phospho-L-aspartate. Reaction R00480 (R1T40_08750, R1T40_09735), as in step 1 of module M00016.
2) 4-Phospho-L-aspartate <=> L-Aspartate 4-semialdehyde. Reaction R02291 (R1T40_17560), as in step 2 of module M00016.
3) L-Aspartate 4-semialdehyde <=> L-Homoserine. L-Homoserine + NAD+ <=> L-Aspartate 4-semialdehyde + NADH + H+ (R01773, EC 1.1.1.3). Catalysed by homoserine dehydrogenase: R1T40_10400. Alternatively: L-Homoserine + NADP+ <=> L-Aspartate 4-semialdehyde + NADPH + H+ (R01775, EC 1.1.1.3). Catalysed by homoserine dehydrogenase: R1T40_10400.
4) L-Homoserine <=> O-Succinyl-L-homoserine. Succinyl-CoA + L-Homoserine <=> CoA + O-Succinyl-L-homoserine (R01777, EC 2.3.1.46). Catalysed by homoserine O-succinyltransferase/O-acetyltransferase: metA (R1T40_05080).
5) O-Succinyl-L-homoserine <=> L-Cystathionine. O-Succinyl-L-homoserine + L-Cysteine <=> L-Cystathionine + Succinate (R03260, EC 2.5.1.48). Catalysed by cystathionine gamma-synthase: R1T40_05735.
6) From the product of step 3: L-Homoserine <=> O-Phospho-L-homoserine. Reaction R01771. No gene is listed for this step.
7) O-Phospho-L-homoserine <=> L-Cystathionine. Reaction R13363. No gene is listed for this step.
8) L-Cystathionine <=> L-Homocysteine. L-Cystathionine + H2O <=> L-Homocysteine + Ammonia + Pyruvate (R01286, EC 4.4.1.13). Catalysed by cysteine-S-conjugate beta-lyase: R1T40_18960.
9) L-Homocysteine <=> L-Methionine. 5-Methyltetrahydrofolate + L-Homocysteine <=> Tetrahydrofolate + L-Methionine (R00946, EC 2.1.1.13). Catalysed by 5-methyltetrahydrofolate--homocysteine methyltransferase: R1T40_03040, metH (R1T40_03045), bmt (R1T40_04605), R1T40_05935.

Shikimate pathway, phosphoenolpyruvate + erythrose-4P => chorismate (module M00022, complete in this genome)
1) Phosphoenolpyruvate + D-Erythrose 4-phosphate <=> 2-Dehydro-3-deoxy-D-arabino-heptonate 7-phosphate. Phosphoenolpyruvate + D-Erythrose 4-phosphate + H2O <=> 2-Dehydro-3-deoxy-D-arabino-heptonate 7-phosphate + Orthophosphate (R01826, EC 2.5.1.54). Catalysed by 3-deoxy-7-phosphoheptulonate synthase: R1T40_05760, R1T40_14150.
2) 2-Dehydro-3-deoxy-D-arabino-heptonate 7-phosphate <=> 3-Dehydroquinate. 2-Dehydro-3-deoxy-D-arabino-heptonate 7-phosphate <=> 3-Dehydroquinate + Orthophosphate (R03083, EC 4.2.3.4). Catalysed by 3-dehydroquinate synthase: aroB (R1T40_04845).
3) 3-Dehydroquinate <=> 3-Dehydroshikimate. 3-Dehydroquinate <=> 3-Dehydroshikimate + H2O (R03084, EC 4.2.1.10). Catalysed by 3-dehydroquinate dehydratase II: aroQ (R1T40_05855).
4) 3-Dehydroshikimate <=> Shikimate. Shikimate + NADP+ <=> 3-Dehydroshikimate + NADPH + H+ (R02413, EC 1.1.1.25). Catalysed by shikimate dehydrogenase: R1T40_16200.
5) Shikimate <=> Shikimate 3-phosphate. ATP + Shikimate <=> ADP + Shikimate 3-phosphate (R02412, EC 2.7.1.71). Catalysed by shikimate kinase: R1T40_04840.
6) Shikimate 3-phosphate <=> 5-O-(1-Carboxyvinyl)-3-phosphoshikimate. Phosphoenolpyruvate + Shikimate 3-phosphate <=> Orthophosphate + 5-O-(1-Carboxyvinyl)-3-phosphoshikimate (R03460, EC 2.5.1.19). Catalysed by 3-phosphoshikimate 1-carboxyvinyltransferase: aroA (R1T40_12130).
7) 5-O-(1-Carboxyvinyl)-3-phosphoshikimate <=> Chorismate. 5-O-(1-Carboxyvinyl)-3-phosphoshikimate <=> Chorismate + Orthophosphate (R01714, EC 4.2.3.5). Catalysed by chorismate synthase: aroC (R1T40_16910).

NAD biosynthesis, aspartate => quinolinate => NAD (module M00115, complete in this genome)
1) L-Aspartate <=> Iminoaspartate. L-Aspartate + Oxygen <=> Iminoaspartate + Hydrogen peroxide (R00481, EC 1.4.3.16). Catalysed by L-aspartate oxidase: R1T40_10860. Alternatively: L-Aspartate + NAD+ <=> Iminoaspartate + NADH + H+ (R07410, EC 1.4.1.21, 1.4.1.29). Catalysed by aspartate dehydrogenase: R1T40_19610, R1T40_21765; iminosuccinate reductase: R1T40_17870. Alternatively: L-Aspartate + NADP+ <=> Iminoaspartate + NADPH + H+ (R07407, EC 1.4.1.21). Catalysed by aspartate dehydrogenase: R1T40_19610, R1T40_21765.
2) Iminoaspartate <=> Quinolinate. Quinolinate + 2 H2O + Orthophosphate <=> Iminoaspartate + Glycerone phosphate (R04292, EC 2.5.1.72). Catalysed by quinolinate synthase: nadA (R1T40_10865).
3) Quinolinate <=> Nicotinate D-ribonucleotide. Nicotinate D-ribonucleotide + Diphosphate + CO2 <=> Quinolinate + 5-Phospho-alpha-D-ribose 1-diphosphate (R03348, EC 2.4.2.19). Catalysed by nicotinate-nucleotide pyrophosphorylase (carboxylating): nadC (R1T40_10855).
4) Nicotinate D-ribonucleotide <=> Deamino-NAD+. ATP + Nicotinate D-ribonucleotide <=> Diphosphate + Deamino-NAD+ (R03005, EC 2.7.7.18). Catalysed by nicotinate-nucleotide adenylyltransferase: R1T40_20570.
5) Deamino-NAD+ <=> NAD+. ATP + Deamino-NAD+ + Ammonia <=> AMP + Diphosphate + NAD+ (R00189, EC 6.3.1.5). Catalysed by NAD+ synthase: R1T40_20495.

UDP-MurNAc biosynthesis, Fru-6P => UDP-MurNAc (module M00995, complete in this genome)
1) D-Fructose 6-phosphate <=> D-Glucosamine 6-phosphate. L-Glutamine + D-Fructose 6-phosphate <=> L-Glutamate + D-Glucosamine 6-phosphate (R00768, EC 2.6.1.16). Catalysed by glutamine---fructose-6-phosphate transaminase (isomerizing): glmS (R1T40_02470), R1T40_14800.
2) D-Glucosamine 6-phosphate <=> alpha-D-Glucosamine 1-phosphate. alpha-D-Glucosamine 1-phosphate <=> D-Glucosamine 6-phosphate (R02060, EC 5.4.2.10). Catalysed by phosphoglucosamine mutase: glmM (R1T40_10985).
3) alpha-D-Glucosamine 1-phosphate <=> N-Acetyl-alpha-D-glucosamine 1-phosphate. Acetyl-CoA + alpha-D-Glucosamine 1-phosphate <=> CoA + N-Acetyl-alpha-D-glucosamine 1-phosphate (R05332, EC 2.3.1.157). Catalysed by bifunctional UDP-N-acetylglucosamine pyrophosphorylase / glucosamine-1-phosphate N-acetyltransferase: glmU (R1T40_02475).
4) N-Acetyl-alpha-D-glucosamine 1-phosphate <=> UDP-N-acetyl-alpha-D-glucosamine. UTP + N-Acetyl-alpha-D-glucosamine 1-phosphate <=> Diphosphate + UDP-N-acetyl-alpha-D-glucosamine (R00416, EC 2.7.7.23). Catalysed by bifunctional UDP-N-acetylglucosamine pyrophosphorylase / glucosamine-1-phosphate N-acetyltransferase: glmU.
5) UDP-N-acetyl-alpha-D-glucosamine <=> UDP-N-acetyl-3-(1-carboxyvinyl)-D-glucosamine. Phosphoenolpyruvate + UDP-N-acetyl-alpha-D-glucosamine <=> UDP-N-acetyl-3-(1-carboxyvinyl)-D-glucosamine + Orthophosphate (R00660, EC 2.5.1.7). Catalysed by UDP-N-acetylglucosamine 1-carboxyvinyltransferase: murA (R1T40_18260).
6) UDP-N-acetyl-3-(1-carboxyvinyl)-D-glucosamine <=> UDP-N-acetylmuramate. UDP-N-acetylmuramate + NAD+ <=> UDP-N-acetyl-3-(1-carboxyvinyl)-D-glucosamine + NADH + H+ (R03191, EC 1.3.1.98). Catalysed by UDP-N-acetylmuramate dehydrogenase: murB (R1T40_02240). Alternatively: UDP-N-acetylmuramate + NADP+ <=> UDP-N-acetyl-3-(1-carboxyvinyl)-D-glucosamine + NADPH + H+ (R03192, EC 1.3.1.98). Catalysed by UDP-N-acetylmuramate dehydrogenase: murB.

Tryptophan biosynthesis, chorismate => tryptophan (module M00023, complete in this genome)
1) Chorismate <=> Anthranilate. Chorismate + Ammonia <=> Anthranilate + Pyruvate + H2O (R00985, EC 4.1.3.27). Catalysed by anthranilate synthase component I: trpE (R1T40_06155); anthranilate synthase component II: R1T40_06165. Alternatively: Chorismate + L-Glutamine <=> Anthranilate + Pyruvate + L-Glutamate (R00986, EC 4.1.3.27). Catalysed by anthranilate synthase component I: trpE; anthranilate synthase component II: R1T40_06165.
2) Anthranilate <=> N-(5-Phospho-D-ribosyl)anthranilate. N-(5-Phospho-D-ribosyl)anthranilate + Diphosphate <=> Anthranilate + 5-Phospho-alpha-D-ribose 1-diphosphate (R01073, EC 2.4.2.18). Catalysed by anthranilate phosphoribosyltransferase: trpD (R1T40_06170).
3) N-(5-Phospho-D-ribosyl)anthranilate <=> 1-(2-Carboxyphenylamino)-1-deoxy-D-ribulose 5-phosphate (R03509, EC 5.3.1.24). Catalysed by phosphoribosylanthranilate isomerase: R1T40_12075.
4) 1-(2-Carboxyphenylamino)-1-deoxy-D-ribulose 5-phosphate <=> Indoleglycerol phosphate. 1-(2-Carboxyphenylamino)-1-deoxy-D-ribulose 5-phosphate <=> Indoleglycerol phosphate + CO2 + H2O (R03508, EC 4.1.1.48). Catalysed by indole-3-glycerol phosphate synthase: trpC (R1T40_06180).
5) Indoleglycerol phosphate <=> L-Tryptophan. L-Serine + Indoleglycerol phosphate <=> L-Tryptophan + D-Glyceraldehyde 3-phosphate + H2O (R02722, EC 4.2.1.20). Catalysed by tryptophan synthase alpha chain: trpA (R1T40_12015); tryptophan synthase beta chain: trpB (R1T40_12065).

Ornithine biosynthesis, glutamate => ornithine (module M00028, complete in this genome)
1) L-Glutamate <=> N-Acetyl-L-glutamate. Acetyl-CoA + L-Glutamate <=> CoA + N-Acetyl-L-glutamate (R00259, EC 2.3.1.1). Catalysed by glutamate N-acetyltransferase / amino-acid N-acetyltransferase: argJ (R1T40_16475).
2) N-Acetyl-L-glutamate <=> N-Acetyl-L-glutamate 5-phosphate. ATP + N-Acetyl-L-glutamate <=> ADP + N-Acetyl-L-glutamate 5-phosphate (R02649, EC 2.7.2.8). Catalysed by acetylglutamate kinase: argB (R1T40_14075).
3) N-Acetyl-L-glutamate 5-phosphate <=> N-Acetyl-L-glutamate 5-semialdehyde. N-Acetyl-L-glutamate 5-semialdehyde + Orthophosphate + NADP+ <=> N-Acetyl-L-glutamate 5-phosphate + NADPH + H+ (R03443, EC 1.2.1.38). Catalysed by N-acetyl-gamma-glutamyl-phosphate reductase: argC (R1T40_06255).
4) N-Acetyl-L-glutamate 5-semialdehyde <=> N-Acetylornithine. N-Acetylornithine + 2-Oxoglutarate <=> N-Acetyl-L-glutamate 5-semialdehyde + L-Glutamate (R02283, EC 2.6.1.11). Catalysed by acetylornithine/N-succinyldiaminopimelate aminotransferase: R1T40_09110.
5) N-Acetylornithine <=> L-Ornithine. N-Acetylornithine + H2O <=> Acetate + L-Ornithine (R00669, EC 3.5.1.16). Catalysed by acetylornithine deacetylase: argE (R1T40_02425), argE (R1T40_14865). Alternatively: N-Acetylornithine + L-Glutamate <=> L-Ornithine + N-Acetyl-L-glutamate (R02282, EC 2.3.1.35). Catalysed by glutamate N-acetyltransferase / amino-acid N-acetyltransferase: argJ.

Pyrimidine degradation, uracil => beta-alanine, thymine => 3-aminoisobutanoate (module M00046, complete in this genome)
1) Uracil <=> 5,6-Dihydrouracil. 5,6-Dihydrouracil + NAD+ <=> Uracil + NADH + H+ (R00977, EC 1.3.1.1). Catalysed by dihydropyrimidine dehydrogenase (NAD+) subunit PreT: R1T40_07145; dihydropyrimidine dehydrogenase (NAD+) subunit PreA: preA (R1T40_07140).
2) 5,6-Dihydrouracil <=> 3-Ureidopropionate. 5,6-Dihydrouracil + H2O <=> 3-Ureidopropionate (R02269, EC 3.5.2.2). Catalysed by dihydropyrimidinase: hydA (R1T40_07125).
3) 3-Ureidopropionate <=> beta-Alanine. 3-Ureidopropionate + H2O <=> beta-Alanine + CO2 + Ammonia (R00905, EC 3.5.1.6). Catalysed by beta-ureidopropionase / N-carbamoyl-L-amino-acid hydrolase: R1T40_07130.
4) New starting compound: Thymine <=> (R)-5,6-Dihydrothymine. (R)-5,6-Dihydrothymine + NAD+ <=> Thymine + NADH + H+ (R11026, EC 1.3.1.1). Catalysed by dihydropyrimidine dehydrogenase (NAD+) subunit PreT: R1T40_07145; dihydropyrimidine dehydrogenase (NAD+) subunit PreA: preA.
5) (R)-5,6-Dihydrothymine <=> (R)-3-Ureidoisobutyrate. (R)-5,6-Dihydrothymine + H2O <=> (R)-3-Ureidoisobutyrate (R03055, EC 3.5.2.2). Catalysed by dihydropyrimidinase: hydA.
6) (R)-3-Ureidoisobutyrate <=> (R)-3-Amino-2-methylpropanoate. (R)-3-Ureidoisobutyrate + H2O <=> (R)-3-Amino-2-methylpropanoate + CO2 + Ammonia (R04666, EC 3.5.1.6). Catalysed by beta-ureidopropionase / N-carbamoyl-L-amino-acid hydrolase: R1T40_07130.

Pyrimidine deoxyribonucleotide biosynthesis, UDP => dTTP (module M00938, complete in this genome)
1) UDP <=> dUDP. Reaction R02018 (nrdE, R1T40_03385, R1T40_06110, nrdF), as in step 7 of module M00053.
2) dUDP <=> dUTP. Reaction R02331 (ndk), as in step 8 of module M00053.
3) dUTP <=> dUMP. dUTP + H2O <=> dUMP + Diphosphate (R02100, EC 3.6.1.23). Catalysed by dUTP diphosphatase: dut (R1T40_20400).
4) dUMP <=> dTMP. dUMP + 5,10-Methylenetetrahydrofolate <=> Dihydrofolate + dTMP (R02101, EC 2.1.1.45). Catalysed by thymidylate synthase: R1T40_07820.
5) dTMP <=> dTDP. ATP + dTMP <=> ADP + dTDP (R02094, EC 2.7.4.9). Catalysed by dTMP kinase: tmk (R1T40_20650).
6) dTDP <=> dTTP. ATP + dTDP <=> ADP + dTTP (R02093, EC 2.7.4.6). Catalysed by nucleoside-diphosphate kinase: ndk.

Adenine ribonucleotide degradation, AMP => Urate (module M00958, complete in this genome)
1) AMP <=> IMP. Reaction R00181. No gene is listed for this step.
2) IMP <=> Inosine. IMP + H2O <=> Inosine + Orthophosphate (R01126, EC 3.1.3.5). Catalysed by 5'/3'-nucleotidase: surE (R1T40_02745).
3) From the substrate of step 1: AMP <=> Adenosine. AMP + H2O <=> Adenosine + Orthophosphate (R00183, EC 3.1.3.5). Catalysed by 5'/3'-nucleotidase: surE.
4) Adenosine <=> Inosine. Adenosine + H2O <=> Inosine + Ammonia (R01560, EC 3.5.4.4). Catalysed by purine-nucleoside/S-methyl-5'-thioadenosine phosphorylase / adenosine deaminase: pgeF (R1T40_09360).
5) Inosine <=> Hypoxanthine. Inosine + Orthophosphate <=> Hypoxanthine + alpha-D-Ribose 1-phosphate (R01863, EC 2.4.2.1). Catalysed by purine-nucleoside phosphorylase: deoD (R1T40_12665); purine-nucleoside/S-methyl-5'-thioadenosine phosphorylase / adenosine deaminase: pgeF.
6) Hypoxanthine <=> Xanthine. Hypoxanthine + NAD+ + H2O <=> Xanthine + NADH + H+ (R01768, EC 1.17.1.4). Catalysed by xanthine dehydrogenase small subunit: xdhA (R1T40_01545), xdhA (R1T40_17860); xanthine dehydrogenase large subunit: xdhB (R1T40_01540), xdhB (R1T40_17855).
7) Xanthine <=> Urate. Xanthine + NAD+ + H2O <=> Urate + NADH + H+ (R02103, EC 1.17.1.4). Catalysed by xanthine dehydrogenase small subunit: xdhA; xanthine dehydrogenase large subunit: xdhB.

Guanine ribonucleotide biosynthesis, IMP => GDP,GTP (module M00050, complete in this genome)
1) IMP <=> Xanthosine 5'-phosphate. IMP + NAD+ + H2O <=> Xanthosine 5'-phosphate + NADH + H+ (R01130, EC 1.1.1.205). Catalysed by IMP dehydrogenase: guaB (R1T40_05550).
2) Xanthosine 5'-phosphate <=> GMP. ATP + Xanthosine 5'-phosphate + Ammonia <=> AMP + Diphosphate + GMP (R01230, EC 6.3.5.2). Catalysed by GMP synthase (glutamine-hydrolysing): guaA (R1T40_05105). Alternatively: ATP + Xanthosine 5'-phosphate + L-Glutamine + H2O <=> AMP + Diphosphate + GMP + L-Glutamate (R01231, EC 6.3.5.2). Catalysed by GMP synthase (glutamine-hydrolysing): guaA.
3) GMP <=> GDP. ATP + GMP <=> ADP + GDP (R00332, EC 2.7.4.8). Catalysed by guanylate kinase: gmk (R1T40_05745).
4) GDP <=> GTP. ATP + GDP <=> ADP + GTP (R00330, EC 2.7.4.6). Catalysed by nucleoside-diphosphate kinase: ndk.

Pyrimidine ribonucleotide biosynthesis, UMP => UDP/UTP,CDP/CTP (module M00052, complete in this genome)
1) UMP <=> UDP. ATP + UMP <=> ADP + UDP (R00158, EC 2.7.4.22). Catalysed by uridylate kinase: pyrH (R1T40_04905).
2) UDP <=> UTP. ATP + UDP <=> ADP + UTP (R00156, EC 2.7.4.6). Catalysed by nucleoside-diphosphate kinase: ndk.
3) UTP <=> CTP. ATP + UTP + Ammonia <=> ADP + Orthophosphate + CTP (R00571, EC 6.3.4.2). Catalysed by CTP synthase: R1T40_08940. Alternatively: ATP + UTP + L-Glutamine + H2O <=> ADP + Orthophosphate + CTP + L-Glutamate (R00573, EC 6.3.4.2). Catalysed by CTP synthase: R1T40_08940.
4) CTP <=> CDP. ATP + CDP <=> ADP + CTP (R00570, EC 2.7.4.6). Catalysed by nucleoside-diphosphate kinase: ndk.

Ectoine biosynthesis, aspartate => ectoine (module M00033, complete in this genome)
1) L-Aspartate <=> 4-Phospho-L-aspartate. Reaction R00480 (R1T40_08750, R1T40_09735), as in step 1 of module M00016.
2) 4-Phospho-L-aspartate <=> L-Aspartate 4-semialdehyde. Reaction R02291 (R1T40_17560), as in step 2 of module M00016.
3) L-Aspartate 4-semialdehyde <=> L-2,4-Diaminobutanoate. L-Glutamate + L-Aspartate 4-semialdehyde <=> 2-Oxoglutarate + L-2,4-Diaminobutanoate (R06977, EC 2.6.1.76). Catalysed by diaminobutyrate-2-oxoglutarate transaminase: ectB (R1T40_09745); L-2,4-diaminobutyrate transaminase: R1T40_11890.
4) L-2,4-Diaminobutanoate <=> N(gamma)-Acetyldiaminobutyrate. L-2,4-Diaminobutanoate + Acetyl-CoA <=> N(gamma)-Acetyldiaminobutyrate + CoA (R06978, EC 2.3.1.178). Catalysed by L-2,4-diaminobutyric acid acetyltransferase: ectA (R1T40_09750).
5) N(gamma)-Acetyldiaminobutyrate <=> Ectoine. N(gamma)-Acetyldiaminobutyrate <=> H2O + Ectoine (R06979, EC 4.2.1.108). Catalysed by L-ectoine synthase: R1T40_09740.

Glucuronate degradation, glucuronate => pyruvate + glyceraldehyde-3P (module M00061, complete in this genome)
1) D-Glucuronate <=> D-Fructuronate (R01482, EC 5.3.1.12). Catalysed by glucuronate isomerase: uxaC (R1T40_01060).
2) D-Fructuronate <=> D-Mannonate. D-Mannonate + NAD+ <=> D-Fructuronate + NADH + H+ (R02454, EC 1.1.1.57). Catalysed by fructuronate reductase: R1T40_01055.
3) D-Mannonate <=> 2-Dehydro-3-deoxy-D-gluconate. D-Mannonate <=> 2-Dehydro-3-deoxy-D-gluconate + H2O (R05606, EC 4.2.1.8). Catalysed by mannonate dehydratase: uxuA (R1T40_01020).
4) 2-Dehydro-3-deoxy-D-gluconate <=> 2-Dehydro-3-deoxy-6-phospho-D-gluconate. ATP + 2-Dehydro-3-deoxy-D-gluconate <=> ADP + 2-Dehydro-3-deoxy-6-phospho-D-gluconate (R01541, EC 2.7.1.45). Catalysed by 2-dehydro-3-deoxygluconokinase: R1T40_01065, R1T40_01210, R1T40_14720.
5) 2-Dehydro-3-deoxy-6-phospho-D-gluconate <=> Pyruvate + D-Glyceraldehyde 3-phosphate. 2-Dehydro-3-deoxy-6-phospho-D-gluconate <=> D-Glyceraldehyde 3-phosphate + Pyruvate (R05605, EC 4.1.2.14). Catalysed by 2-dehydro-3-deoxyphosphogluconate aldolase / (4S)-4-hydroxy-2-oxoglutarate aldolase: eda (R1T40_19935).

Histidine degradation, histidine => N-formiminoglutamate => glutamate (module M00045, complete in this genome)
1) L-Histidine <=> Urocanate. L-Histidine <=> Urocanate + Ammonia (R01168, EC 4.3.1.3). Catalysed by histidine ammonia-lyase: hutH (R1T40_16670).
2) Urocanate <=> 4-Imidazolone-5-propanoate. 4-Imidazolone-5-propanoate <=> Urocanate + H2O (R02914, EC 4.2.1.49). Catalysed by urocanate hydratase: hutU (R1T40_16680).
3) 4-Imidazolone-5-propanoate <=> N-Formimino-L-glutamate. 4-Imidazolone-5-propanoate + H2O <=> N-Formimino-L-glutamate (R02288, EC 3.5.2.7). Catalysed by imidazolonepropionase: hutI (R1T40_16665).
4) N-Formimino-L-glutamate <=> N-Formyl-L-glutamate. N-Formimino-L-glutamate + H2O <=> N-Formyl-L-glutamate + Ammonia (R02286, EC 3.5.3.13). Catalysed by formimidoylglutamate deiminase: R1T40_16660.
5) N-Formyl-L-glutamate <=> L-Glutamate. N-Formyl-L-glutamate + H2O <=> Formate + L-Glutamate (R00525, EC 3.5.1.68). Catalysed by N-formylglutamate deformylase: hutG (R1T40_16675).

Pentose phosphate pathway, non-oxidative phase, fructose-6P => ribose-5P (module M00007, complete in this genome)
1) D-Fructose 6-phosphate + D-Glyceraldehyde 3-phosphate <=> D-Erythrose 4-phosphate + D-Xylulose 5-phosphate (R01067, EC 2.2.1.1). Catalysed by transketolase: tkt (R1T40_06310).
2) D-Erythrose 4-phosphate + D-Fructose 6-phosphate <=> Sedoheptulose 7-phosphate + D-Glyceraldehyde 3-phosphate. Sedoheptulose 7-phosphate + D-Glyceraldehyde 3-phosphate <=> D-Erythrose 4-phosphate + D-Fructose 6-phosphate (R08575, EC 2.2.1.2). Catalysed by transaldolase: fsa (R1T40_11375).
3) Sedoheptulose 7-phosphate + D-Glyceraldehyde 3-phosphate <=> D-Ribose 5-phosphate + D-Xylulose 5-phosphate (R01641, EC 2.2.1.1). Catalysed by transketolase: tkt.
4) D-Xylulose 5-phosphate <=> D-Ribulose 5-phosphate. D-Ribulose 5-phosphate <=> D-Xylulose 5-phosphate (R01529, EC 5.1.3.1). Catalysed by ribulose-phosphate 3-epimerase: rpe (R1T40_12465).
5) D-Ribulose 5-phosphate <=> D-Ribose 5-phosphate. D-Ribose 5-phosphate <=> D-Ribulose 5-phosphate (R01056, EC 5.3.1.6). Catalysed by ribose 5-phosphate isomerase A: rpiA (R1T40_08880); ribose 5-phosphate isomerase B: rpiB (R1T40_11030).

Coenzyme A biosynthesis, pantothenate => CoA (module M00120, complete in this genome)
1) Pantothenate <=> D-4'-Phosphopantothenate. ATP + Pantothenate <=> ADP + D-4'-Phosphopantothenate (R03018, EC 2.7.1.33). Catalysed by type III pantothenate kinase: R1T40_02635.
2) D-4'-Phosphopantothenate <=> (R)-4'-Phosphopantothenoyl-L-cysteine. CTP + D-4'-Phosphopantothenate + L-Cysteine <=> CMP + Diphosphate + (R)-4'-Phosphopantothenoyl-L-cysteine (R04231, EC 6.3.2.5). Catalysed by phosphopantothenoylcysteine decarboxylase / phosphopantothenate---cysteine ligase: coaBC (R1T40_20390).
3) (R)-4'-Phosphopantothenoyl-L-cysteine <=> Pantetheine 4'-phosphate. (R)-4'-Phosphopantothenoyl-L-cysteine <=> Pantetheine 4'-phosphate + CO2 (R03269, EC 4.1.1.36). Catalysed by phosphopantothenoylcysteine decarboxylase / phosphopantothenate---cysteine ligase: coaBC.
4) Pantetheine 4'-phosphate <=> Dephospho-CoA. ATP + Pantetheine 4'-phosphate <=> Diphosphate + Dephospho-CoA (R03035, EC 2.7.7.3). Catalysed by pantetheine-phosphate adenylyltransferase: coaD (R1T40_06330).
5) Dephospho-CoA <=> CoA. ATP + Dephospho-CoA <=> ADP + CoA (R00130, EC 2.7.1.24). Catalysed by dephospho-CoA kinase: coaE (R1T40_16195).

Galactonate degradation, De Ley-Doudoroff pathway, galactonate => glycerate-3P (module M00552, complete in this genome)
1) D-Galactonate <=> 2-Dehydro-3-deoxy-D-galactonate. D-Galactonate <=> 2-Dehydro-3-deoxy-D-galactonate + H2O (R03033, EC 4.2.1.6). Catalysed by galactonate dehydratase: R1T40_12275.
2) 2-Dehydro-3-deoxy-D-galactonate <=> 2-Dehydro-3-deoxy-6-phospho-D-galactonate. ATP + 2-Dehydro-3-deoxy-D-galactonate <=> ADP + 2-Dehydro-3-deoxy-6-phospho-D-galactonate (R03387, EC 2.7.1.58). Catalysed by 2-dehydro-3-deoxygalactonokinase: R1T40_03645.
3) 2-Dehydro-3-deoxy-6-phospho-D-galactonate <=> D-Glyceraldehyde 3-phosphate. 2-Dehydro-3-deoxy-6-phospho-D-galactonate <=> Pyruvate + D-Glyceraldehyde 3-phosphate (R01064, EC 4.1.2.21). Catalysed by 2-dehydro-3-deoxyphosphogalactonate aldolase: R1T40_03650.
4) D-Glyceraldehyde 3-phosphate <=> 3-Phospho-D-glyceroyl phosphate. Reaction R01061 (gap, R1T40_11465), as in step 5 of module M00003.
5) 3-Phospho-D-glyceroyl phosphate <=> 3-Phospho-D-glycerate. Reaction R01512 (R1T40_06455), as in step 4 of module M00003.

Molybdenum cofactor biosynthesis, GTP => molybdenum cofactor (module M00880, complete in this genome)
1) GTP <=> (8S)-3',8-Cyclo-7,8-dihydroguanosine 5'-triphosphate. GTP + S-Adenosyl-L-methionine + Reduced acceptor <=> (8S)-3',8-Cyclo-7,8-dihydroguanosine 5'-triphosphate + 5'-Deoxyadenosine + L-Methionine + Acceptor (R09394, EC 4.1.99.22). Catalysed by GTP 3',8-cyclase: moaA (R1T40_02455).
